Microbial metabolism in diverse environments - Tessaracoccus flavescens
KEGG pathway tfa01120
Organism: Tessaracoccus flavescens (Prokaryotes > Bacteria > Actinomycetota > Tessaracoccus)
Projected from a reference pathway through KEGG orthologs, so not all of it need apply to this organism.
Class: Pathway map

[Pentose phosphate pathway (Pentose phosphate cycle) (module M00004, complete in this genome)]
1. beta-D-Glucose 6-phosphate <=> D-Glucono-1,5-lactone 6-phosphate. beta-D-Glucose 6-phosphate + NADP+ <=> D-Glucono-1,5-lactone 6-phosphate + NADPH + H+ (R02736, EC 1.1.1.363, 1.1.1.49). Catalysed by glucose-6-phosphate 1-dehydrogenase: BW733_01870. Alternatively: beta-D-Glucose 6-phosphate + NAD+ <=> D-Glucono-1,5-lactone 6-phosphate + NADH + H+ (R10907, EC 1.1.1.363). Catalysed by glucose-6-phosphate 1-dehydrogenase: BW733_01870.
2. D-Glucono-1,5-lactone 6-phosphate <=> 6-Phospho-D-gluconate. D-Glucono-1,5-lactone 6-phosphate + H2O <=> 6-Phospho-D-gluconate (R02035, EC 3.1.1.31). Catalysed by 6-phosphogluconolactonase: BW733_01880; 6-phosphogluconolactonase: BW733_08585.
3. 6-Phospho-D-gluconate <=> D-Ribulose 5-phosphate. 6-Phospho-D-gluconate + NADP+ <=> D-Ribulose 5-phosphate + CO2 + NADPH + H+ (R01528, EC 1.1.1.44). Catalysed by 6-phosphogluconate dehydrogenase: BW733_07690, BW733_14060. Alternatively: 6-Phospho-D-gluconate + NAD+ <=> D-Ribulose 5-phosphate + CO2 + NADH + H+ (R10221, EC 1.1.1.343). Catalysed by 6-phosphogluconate dehydrogenase: BW733_07690, BW733_14060.
4. D-Ribulose 5-phosphate <=> D-Xylulose 5-phosphate (R01529, EC 5.1.3.1). Catalysed by ribulose-phosphate 3-epimerase: BW733_16505.
5. From the product of step 3: D-Ribulose 5-phosphate <=> D-Ribose 5-phosphate. D-Ribose 5-phosphate <=> D-Ribulose 5-phosphate (R01056, EC 5.3.1.6). Catalysed by ribose 5-phosphate isomerase B: BW733_14100, BW733_16150, BW733_16530.
6. D-Ribose 5-phosphate + D-Xylulose 5-phosphate <=> Sedoheptulose 7-phosphate + D-Glyceraldehyde 3-phosphate. Sedoheptulose 7-phosphate + D-Glyceraldehyde 3-phosphate <=> D-Ribose 5-phosphate + D-Xylulose 5-phosphate (R01641, EC 2.2.1.1). Catalysed by transketolase: BW733_12665.
7. Sedoheptulose 7-phosphate + D-Glyceraldehyde 3-phosphate <=> D-Erythrose 4-phosphate + D-Fructose 6-phosphate (R08575, EC 2.2.1.2). Catalysed by transaldolase: BW733_08275, BW733_11610.
8. D-Erythrose 4-phosphate + D-Xylulose 5-phosphate <=> D-Fructose 6-phosphate + D-Glyceraldehyde 3-phosphate. D-Fructose 6-phosphate + D-Glyceraldehyde 3-phosphate <=> D-Erythrose 4-phosphate + D-Xylulose 5-phosphate (R01067, EC 2.2.1.1). Catalysed by transketolase: BW733_12665.
9. D-Fructose 6-phosphate <=> alpha-D-Glucose 6-phosphate. alpha-D-Glucose 6-phosphate <=> D-Fructose 6-phosphate (R13199, EC 5.3.1.9). Catalysed by glucose-6-phosphate isomerase: BW733_10180.
10. alpha-D-Glucose 6-phosphate <=> beta-D-Glucose 6-phosphate (R02739, EC 5.1.3.15, 5.3.1.9). Catalysed by glucose-6-phosphate 1-epimerase: BW733_12645; glucose-6-phosphate isomerase: BW733_10180.

[Phosphate acetyltransferase-acetate kinase pathway, acetyl-CoA => acetate (module M00579, complete in this genome)]
1. Acetyl-CoA <=> Acetyl phosphate. Acetyl-CoA + Orthophosphate <=> CoA + Acetyl phosphate (R00230, EC 2.3.1.8). Catalysed by phosphate acetyltransferase: BW733_06910.
2. Acetyl phosphate <=> Acetate. ATP + Acetate <=> ADP + Acetyl phosphate (R00315, EC 2.7.2.1). Catalysed by acetate kinase: BW733_06915.

[Reductive citrate cycle (Arnon-Buchanan cycle) (module M00173, partly present)]
1. Acetyl-CoA <=> Pyruvate. 2 Reduced ferredoxin + Acetyl-CoA + CO2 + 2 H+ <=> 2 Oxidized ferredoxin + Pyruvate + CoA (R01196, EC 1.2.7.1, 1.2.7.11). Catalysed by 2-oxoglutarate/2-oxoacid ferredoxin oxidoreductase subunit alpha: BW733_03525; 2-oxoglutarate/2-oxoacid ferredoxin oxidoreductase subunit beta: BW733_03530; pyruvate-ferredoxin/flavodoxin oxidoreductase: BW733_11390. Alternatively: Pyruvate + CoA + Oxidized flavodoxin <=> Acetyl-CoA + CO2 + Reduced flavodoxin (R10866, EC 1.2.8.1). Catalysed by pyruvate-ferredoxin/flavodoxin oxidoreductase: BW733_11390.
2. Pyruvate <=> Phosphoenolpyruvate. ATP + Pyruvate + Orthophosphate <=> AMP + Phosphoenolpyruvate + Diphosphate (R00206, EC 2.7.9.1). Catalysed by pyruvate, orthophosphate dikinase: BW733_06965.
3. Phosphoenolpyruvate <=> Oxaloacetate. Reaction R00345. No gene is listed for this step.
* Alternative to steps 2-3: Pyruvate <=> Oxaloacetate. ATP + Pyruvate + HCO3- <=> ADP + Orthophosphate + Oxaloacetate (R00344, EC 6.4.1.1). Catalysed by pyruvate carboxylase: BW733_11335.
4. Oxaloacetate <=> (S)-Malate. (S)-Malate + NAD+ <=> Oxaloacetate + NADH + H+ (R00342, EC 1.1.1.37). Catalysed by malate dehydrogenase: BW733_13245.
5. (S)-Malate <=> Fumarate. (S)-Malate <=> Fumarate + H2O (R01082, EC 4.2.1.2). Catalysed by fumarate hydratase, class II: BW733_09815.
6. Fumarate <=> Succinate. Quinone + Succinate <=> Hydroquinone + Fumarate (R02164, EC 1.3.5.1). Catalysed by succinate dehydrogenase flavoprotein subunit: sdhA (BW733_14440); succinate dehydrogenase iron-sulfur subunit: BW733_07555, BW733_14445; succinate dehydrogenase cytochrome b subunit: BW733_14435.
7. Succinate <=> Succinyl-CoA. ATP + Succinate + CoA <=> ADP + Orthophosphate + Succinyl-CoA (R00405, EC 6.2.1.5). Catalysed by succinyl-CoA synthetase alpha subunit: BW733_13160; succinyl-CoA synthetase beta subunit: BW733_13155.
8. Succinyl-CoA <=> 2-Oxoglutarate. 2 Reduced ferredoxin + Succinyl-CoA + CO2 + 2 H+ <=> 2 Oxidized ferredoxin + 2-Oxoglutarate + CoA (R01197, EC 1.2.7.11, 1.2.7.3). Catalysed by 2-oxoglutarate/2-oxoacid ferredoxin oxidoreductase subunit alpha: BW733_03525; 2-oxoglutarate/2-oxoacid ferredoxin oxidoreductase subunit beta: BW733_03530.
9. 2-Oxoglutarate <=> Isocitrate. Isocitrate + NADP+ <=> 2-Oxoglutarate + CO2 + NADPH + H+ (R00267, EC 1.1.1.42). Catalysed by isocitrate dehydrogenase: BW733_03990.
10. Isocitrate <=> cis-Aconitate. Isocitrate <=> cis-Aconitate + H2O (R01900, EC 4.2.1.3). Catalysed by aconitate hydratase: BW733_17415.
11. cis-Aconitate <=> Citrate. Citrate <=> cis-Aconitate + H2O (R01325, EC 4.2.1.3). Catalysed by aconitate hydratase: BW733_17415.
12. Citrate <=> (3S)-Citryl-CoA. Reaction R01322. No gene is listed for this step.
13. (3S)-Citryl-CoA <=> Oxaloacetate + Acetyl-CoA. Reaction R00354. No gene is listed for this step.

[Reductive pentose phosphate cycle (Calvin cycle) (module M00165, partly present)]
1. CO2 + D-Ribulose 1,5-bisphosphate <=> 3-Phospho-D-glycerate. Reaction R00024. No gene is listed for this step.
2. 3-Phospho-D-glycerate <=> 3-Phospho-D-glyceroyl phosphate. ATP + 3-Phospho-D-glycerate <=> ADP + 3-Phospho-D-glyceroyl phosphate (R01512, EC 2.7.2.3). Catalysed by phosphoglycerate kinase: BW733_01905.
3. 3-Phospho-D-glyceroyl phosphate <=> D-Glyceraldehyde 3-phosphate. D-Glyceraldehyde 3-phosphate + Orthophosphate + NAD+ <=> 3-Phospho-D-glyceroyl phosphate + NADH + H+ (R01061, EC 1.2.1.12). Catalysed by glyceraldehyde 3-phosphate dehydrogenase (phosphorylating): BW733_01910.
4. D-Glyceraldehyde 3-phosphate <=> Glycerone phosphate (R01015, EC 5.3.1.1). Catalysed by triosephosphate isomerase (TIM): BW733_01900.
5. D-Glyceraldehyde 3-phosphate + Glycerone phosphate <=> D-Fructose 1,6-bisphosphate. D-Fructose 1,6-bisphosphate <=> Glycerone phosphate + D-Glyceraldehyde 3-phosphate (R01068, EC 4.1.2.13). Catalysed by fructose-bisphosphate aldolase, class II: BW733_10535.
6. D-Fructose 1,6-bisphosphate <=> D-Fructose 6-phosphate. Reaction R00762. No gene is listed for this step.
7. D-Fructose 6-phosphate + D-Glyceraldehyde 3-phosphate <=> D-Erythrose 4-phosphate + D-Xylulose 5-phosphate. Reaction R01067 (BW733_12665), as in step 8 of module M00004.
8. D-Erythrose 4-phosphate + Glycerone phosphate <=> Sedoheptulose 1,7-bisphosphate. Sedoheptulose 1,7-bisphosphate <=> Glycerone phosphate + D-Erythrose 4-phosphate (R01829, EC 4.1.2.13). Catalysed by fructose-bisphosphate aldolase, class II: BW733_10535.
9. From the product of step 7: D-Erythrose 4-phosphate + D-Fructose 6-phosphate <=> Sedoheptulose 7-phosphate + D-Glyceraldehyde 3-phosphate. Reaction R08575 (BW733_08275, BW733_11610), as in step 7 of module M00004.
10. From the product of step 8: Sedoheptulose 1,7-bisphosphate <=> Sedoheptulose 7-phosphate. Reaction R01845. No gene is listed for this step.
11. Sedoheptulose 7-phosphate + D-Glyceraldehyde 3-phosphate <=> D-Ribose 5-phosphate + D-Xylulose 5-phosphate. Reaction R01641 (BW733_12665), as in step 6 of module M00004.
12. D-Ribose 5-phosphate <=> D-Ribulose 5-phosphate. Reaction R01056 (BW733_14100, BW733_16150, BW733_16530), as in step 5 of module M00004.
13. From the product of step 11: D-Xylulose 5-phosphate <=> D-Ribulose 5-phosphate. Reaction R01529 (BW733_16505), as in step 4 of module M00004.
14. D-Ribulose 5-phosphate <=> D-Ribulose 1,5-bisphosphate. Reaction R01523. No gene is listed for this step.

[Denitrification, nitrate => nitrogen (module M00529, partly present)]
1. Nitrate <=> Nitrite. Nitrite + Acceptor + H2O <=> Nitrate + Reduced acceptor (R00798, EC 1.7.99.-). Catalysed by nitrate reductase / nitrite oxidoreductase, alpha subunit: BW733_04140; nitrate reductase / nitrite oxidoreductase, beta subunit: BW733_04135; nitrate reductase gamma subunit: BW733_04125.
2. Nitrite <=> Nitric oxide. Nitric oxide + H2O + Ferricytochrome c <=> Nitrite + Ferrocytochrome c + H+ (R00783, EC 1.7.2.1). Catalysed by nitrite reductase (NO-forming): BW733_11460. Alternatively: Nitric oxide + H2O + Oxidized azurin <=> Nitrite + Reduced azurin + H+ (R00785, EC 1.7.2.1). Catalysed by nitrite reductase (NO-forming): BW733_11460.
3. Nitric oxide <=> Nitrous oxide. Reaction R00294. No gene is listed for this step.
4. Nitrous oxide <=> Nitrogen. Reaction R02804. No gene is listed for this step.

[Dissimilatory nitrate reduction, nitrate => ammonia (module M00530, partly present)]
1. Nitrate <=> Nitrite. Reaction R00798 (BW733_04140, BW733_04135, BW733_04125), as in step 1 of module M00529. Alternatively: Nitrate + Hydroquinone <=> Nitrite + Quinone + H2O (R09497, EC 1.7.5.1). Catalysed by nitrate reductase / nitrite oxidoreductase, alpha subunit: BW733_04140; nitrate reductase / nitrite oxidoreductase, beta subunit: BW733_04135; nitrate reductase gamma subunit: BW733_04125.
2. Nitrite <=> Ammonia. Ammonia + 2 H2O + 6 Ferricytochrome c <=> Nitrite + 6 Ferrocytochrome c + 6 H+ (R05712, EC 1.7.2.2). Catalysed by cytochrome c nitrite reductase small subunit: BW733_03970.

[Further reactions]
* Acetyl-CoA <=> Malonyl-CoA. ATP + Acetyl-CoA + HCO3- <=> ADP + Orthophosphate + Malonyl-CoA (R00742, EC 6.4.1.2). Catalysed by acetyl-CoA/propionyl-CoA/long-chain acyl-CoA carboxylase, biotin carboxylase, biotin carboxyl carrier protein: BW733_13430.
* Propenoyl-CoA <=> Propanoyl-CoA. Propanoyl-CoA + NADP+ <=> Propenoyl-CoA + NADPH + H+ (R00919, EC 1.3.1.-). Catalysed by acrylyl-CoA reductase (NADPH): BW733_02565.
* Propanoyl-CoA <=> (S)-Methylmalonyl-CoA. ATP + Propanoyl-CoA + HCO3- <=> ADP + Orthophosphate + (S)-Methylmalonyl-CoA (R01859, EC 6.4.1.3). Catalysed by acetyl-CoA/propionyl-CoA/long-chain acyl-CoA carboxylase, biotin carboxylase, biotin carboxyl carrier protein: BW733_13430; propionyl-CoA/long-chain acyl-CoA carboxylase carboxyl transferase subunit: BW733_13475.
* (S)-Methylmalonyl-CoA <=> (R)-Methylmalonyl-CoA. (R)-Methylmalonyl-CoA <=> (S)-Methylmalonyl-CoA (R02765, EC 5.1.99.1). Catalysed by methylmalonyl-CoA/ethylmalonyl-CoA epimerase: BW733_15925.
* (R)-Methylmalonyl-CoA <=> Succinyl-CoA (R00833, EC 5.4.99.2). Catalysed by methylmalonyl-CoA mutase: BW733_10000, BW733_10005.
* Acetoacetyl-CoA <=> Acetyl-CoA. 2 Acetyl-CoA <=> CoA + Acetoacetyl-CoA (R00238, EC 2.3.1.9). Catalysed by acetyl-CoA C-acetyltransferase: BW733_04295.
* Catechol <=> 2-Hydroxymuconate semialdehyde. Catechol + Oxygen <=> 2-Hydroxymuconate semialdehyde (R00816, EC 1.13.11.2). Catalysed by catechol 2,3-dioxygenase: BW733_09885.
* 4-Methylcatechol <=> 2-Hydroxy-5-methyl-cis,cis-muconic semialdehyde. 4-Methylcatechol + Oxygen <=> 2-Hydroxy-5-methyl-cis,cis-muconic semialdehyde (R05295, EC 1.13.11.2). Catalysed by catechol 2,3-dioxygenase: BW733_09885.
* (2S)-Ethylmalonyl-CoA <=> (2R)-Ethylmalonyl-CoA (R09979, EC 5.1.99.1). Catalysed by methylmalonyl-CoA/ethylmalonyl-CoA epimerase: BW733_15925.
* Oxaloacetate + Acetyl-CoA <=> Citrate. Citrate + CoA <=> Acetyl-CoA + H2O + Oxaloacetate (R00351, EC 2.3.3.1). Catalysed by citrate synthase: BW733_00405, BW733_09335.
* Isocitrate <=> Oxalosuccinate. Isocitrate + NADP+ <=> Oxalosuccinate + NADPH + H+ (R01899, EC 1.1.1.42). Catalysed by isocitrate dehydrogenase: BW733_03990.
* Oxalosuccinate <=> 2-Oxoglutarate. Oxalosuccinate <=> 2-Oxoglutarate + CO2 (R00268, EC 1.1.1.42). Catalysed by isocitrate dehydrogenase: BW733_03990.
* 2-Oxoglutarate <=> L-Glutamate. L-Glutamate + NADP+ + H2O <=> 2-Oxoglutarate + Ammonia + NADPH + H+ (R00248, EC 1.4.1.13, 1.4.1.4). Catalysed by glutamate dehydrogenase (NADP+): BW733_01490; glutamate synthase (NADPH) large chain: BW733_16140; glutamate synthase (NADPH) small chain: gltD (BW733_16145).
* 5-Oxopentanoate <=> Glutarate. 5-Oxopentanoate + NAD+ + H2O <=> Glutarate + NADH + H+ (R02401, EC 1.2.1.20). Catalysed by succinate-semialdehyde dehydrogenase / glutarate-semialdehyde dehydrogenase: BW733_05020.
* L-Lysine <=> D-Lysine (R00460, EC 5.1.1.10). Catalysed by amino-acid racemase: BW733_03870.
* Glycine <=> L-Serine. 5,10-Methylenetetrahydrofolate + Glycine + H2O <=> Tetrahydrofolate + L-Serine (R00945, EC 2.1.2.1). Catalysed by glycine hydroxymethyltransferase: BW733_11125.
* D-Glycerate <=> 2-Phospho-D-glycerate. D-Glycerate + ATP <=> 2-Phospho-D-glycerate + ADP (R08572, EC 2.7.1.165). Catalysed by glycerate 2-kinase: BW733_02435, BW733_09845.
* 2-Phospho-D-glycerate <=> Phosphoenolpyruvate. 2-Phospho-D-glycerate <=> Phosphoenolpyruvate + H2O (R00658, EC 4.2.1.11). Catalysed by enolase 1/2/3: BW733_11855.
* trans-Cinnamate <=> cis-3-(3-Carboxyethenyl)-3,5-cyclohexadiene-1,2-diol. trans-Cinnamate + Oxygen + NADH + H+ <=> cis-3-(3-Carboxyethenyl)-3,5-cyclohexadiene-1,2-diol + NAD+ (R06783, EC 1.14.12.19). Catalysed by 3-phenylpropionate/trans-cinnamate dioxygenase ferredoxin reductase component: BW733_11635; 3-phenylpropionate/trans-cinnamate dioxygenase ferredoxin component: BW733_01745.
* 2-(1,2-Epoxy-1,2-dihydrophenyl)acetyl-CoA <=> 2-Oxepin-2(3H)-ylideneacetyl-CoA (R09837, EC 5.3.3.18). Catalysed by 2-(1,2-epoxy-1,2-dihydrophenyl)acetyl-CoA isomerase: BW733_17180.
* 3-Oxo-5,6-dehydrosuberyl-CoA <=> 5-Carboxy-2-pentenoyl-CoA. 3-Oxo-5,6-dehydrosuberyl-CoA + CoA <=> 5-Carboxy-2-pentenoyl-CoA + Acetyl-CoA (R09839, EC 2.3.1.223). Catalysed by 2-(1,2-epoxy-1,2-dihydrophenyl)acetyl-CoA isomerase: BW733_17180.
* Acetate <=> Acetyl-CoA. ATP + Acetate + CoA <=> AMP + Diphosphate + Acetyl-CoA (R00235, EC 6.2.1.1). Catalysed by acetyl-CoA synthetase: BW733_13415.
* Formate + Tetrahydrofolate <=> 10-Formyltetrahydrofolate. Tetrahydrofolate + Formate + ATP <=> ADP + Orthophosphate + 10-Formyltetrahydrofolate (R00943, EC 6.3.4.3). Catalysed by formate--tetrahydrofolate ligase: BW733_09080.
* 10-Formyltetrahydrofolate <=> 5,10-Methenyltetrahydrofolate. 5,10-Methenyltetrahydrofolate + H2O <=> 10-Formyltetrahydrofolate + H+ (R01655, EC 3.5.4.9). Catalysed by methylenetetrahydrofolate dehydrogenase (NADP+) / methenyltetrahydrofolate cyclohydrolase: BW733_13185.
* 5,10-Methenyltetrahydrofolate <=> 5,10-Methylenetetrahydrofolate. 5,10-Methylenetetrahydrofolate + NADP+ <=> 5,10-Methenyltetrahydrofolate + NADPH (R01220, EC 1.5.1.5). Catalysed by methylenetetrahydrofolate dehydrogenase (NADP+) / methenyltetrahydrofolate cyclohydrolase: BW733_13185.
* 5,10-Methylenetetrahydrofolate <=> 5-Methyltetrahydrofolate. 5-Methyltetrahydrofolate + NAD+ <=> 5,10-Methylenetetrahydrofolate + NADH + H+ (R07168, EC 1.5.1.54). Catalysed by methylenetetrahydrofolate reductase (NADH): BW733_02235.
* (2R)-3-Sulfolactate <=> 3-Sulfopyruvate. (2R)-3-Sulfolactate + NAD+ <=> 3-Sulfopyruvate + NADH + H+ (R07136, EC 1.1.1.37). Catalysed by malate dehydrogenase: BW733_13245.
* L-Aspartate <=> 4-Phospho-L-aspartate. ATP + L-Aspartate <=> ADP + 4-Phospho-L-aspartate (R00480, EC 2.7.2.4). Catalysed by aspartate kinase: BW733_05785.
* 4-Phospho-L-aspartate <=> L-Aspartate 4-semialdehyde. L-Aspartate 4-semialdehyde + Orthophosphate + NADP+ <=> 4-Phospho-L-aspartate + NADPH + H+ (R02291, EC 1.2.1.11). Catalysed by aspartate-semialdehyde dehydrogenase: BW733_04615.
* L-Xylulose 5-phosphate <=> L-Ribulose 5-phosphate. L-Ribulose 5-phosphate <=> L-Xylulose 5-phosphate (R03244, EC 5.1.3.22). Catalysed by L-ribulose-5-phosphate 3-epimerase: BW733_17210, BW733_17230.
* L-Ribulose 5-phosphate <=> D-Xylulose 5-phosphate (R05850, EC 5.1.3.4). Catalysed by L-ribulose-5-phosphate 4-epimerase: BW733_00555.
* 3-Oxopropanoate <=> Acetyl-CoA. 3-Oxopropanoate + CoA + NAD+ <=> Acetyl-CoA + CO2 + NADH + H+ (R00705, EC 1.2.1.18, 1.2.1.27). Catalysed by malonate-semialdehyde dehydrogenase (acetylating) / methylmalonate-semialdehyde dehydrogenase: BW733_08345.
* 3-Oxopropanoate <=> Acetyl-CoA. 3-Oxopropanoate + CoA + NADP+ <=> Acetyl-CoA + CO2 + NADPH + H+ (R00706, EC 1.2.1.18). Catalysed by malonate-semialdehyde dehydrogenase (acetylating) / methylmalonate-semialdehyde dehydrogenase: BW733_08345.
* D-Fructose 6-phosphate <=> D-Fructose 1,6-bisphosphate. ATP + D-Fructose 6-phosphate <=> ADP + D-Fructose 1,6-bisphosphate (R00756, EC 2.7.1.11). Catalysed by 6-phosphofructokinase 1: BW733_00195; ATP-dependent phosphofructokinase / diphosphate-dependent phosphofructokinase: BW733_10255.
* 2-Oxo-2,3-dihydrofuran-5-acetate <=> 3-Oxoadipate. 2-Oxo-2,3-dihydrofuran-5-acetate + H2O <=> 3-Oxoadipate (R02991, EC 3.1.1.24). Catalysed by 3-oxoadipate enol-lactonase / 4-carboxymuconolactone decarboxylase: BW733_12860.
* Acetaldehyde <=> Acetate. Acetaldehyde + NADP+ + H2O <=> Acetate + NADPH + H+ (R00711, EC 1.2.1.-). Catalysed by aldehyde dehydrogenase: BW733_09480.
* Succinate <=> Succinyl-CoA. Succinyl-CoA + Acetate <=> Acetyl-CoA + Succinate (R10343, EC 2.8.3.18). Catalysed by succinyl-CoA:acetate CoA-transferase: BW733_05435.
* Pyruvate <=> Phosphoenolpyruvate. ATP + Pyruvate <=> ADP + Phosphoenolpyruvate (R00200, EC 2.7.1.40). Catalysed by pyruvate kinase: BW733_02060.
* Pyruvate <=> Acetyl-CoA. Pyruvate + CoA + NAD+ <=> Acetyl-CoA + CO2 + NADH + H+ (R00209, EC 1.2.1.104). Catalysed by pyruvate dehydrogenase E1 component: BW733_00205; dihydrolipoyl dehydrogenase: BW733_02490, BW733_10890, BW733_16945; pyruvate dehydrogenase E2 component (dihydrolipoyllysine-residue acetyltransferase): BW733_02495, BW733_10885.
* Pyruvate <=> Acetyl-CoA. Acetyl-CoA + Formate <=> CoA + Pyruvate (R00212, EC 2.3.1.54). Catalysed by formate C-acetyltransferase: BW733_03080.
* Succinate semialdehyde <=> Succinate. Succinate semialdehyde + NAD+ + H2O <=> Succinate + NADH + H+ (R00713, EC 1.2.1.16). Catalysed by succinate-semialdehyde dehydrogenase / glutarate-semialdehyde dehydrogenase: BW733_05020.
* Succinate semialdehyde <=> Succinate. Succinate semialdehyde + NADP+ + H2O <=> Succinate + NADPH + H+ (R00714, EC 1.2.1.16, 1.2.1.79). Catalysed by succinate-semialdehyde dehydrogenase / glutarate-semialdehyde dehydrogenase: BW733_05020.
* Oxaloacetate <=> Phosphoenolpyruvate. GTP + Oxaloacetate <=> GDP + Phosphoenolpyruvate + CO2 (R00431, EC 4.1.1.32). Catalysed by phosphoenolpyruvate carboxykinase (GTP): BW733_05045.
* Oxaloacetate <=> Phosphoenolpyruvate. ITP + Oxaloacetate <=> IDP + Phosphoenolpyruvate + CO2 (R00726, EC 4.1.1.32). Catalysed by phosphoenolpyruvate carboxykinase (GTP): BW733_05045.
* L-Glutamate <=> L-Glutamine. 2 L-Glutamate + NADP+ <=> L-Glutamine + 2-Oxoglutarate + NADPH + H+ (R00114, EC 1.4.1.13). Catalysed by glutamate synthase (NADPH) large chain: BW733_16140; glutamate synthase (NADPH) small chain: gltD.
* 2-Oxoglutarate <=> Succinyl-CoA. 2-Oxoglutarate + CoA + NAD+ <=> Succinyl-CoA + CO2 + NADH + H+ (R08549, EC 1.2.1.105). Catalysed by dihydrolipoyl dehydrogenase: BW733_02490, BW733_10890, BW733_16945; multifunctional 2-oxoglutarate metabolism enzyme: kgd (BW733_15760).
* 4-Aminobutanoate <=> Succinate semialdehyde. 4-Aminobutanoate + 2-Oxoglutarate <=> Succinate semialdehyde + L-Glutamate (R01648, EC 2.6.1.19). Catalysed by 4-aminobutyrate aminotransferase: BW733_12170.
* L-Glutamate <=> L-Glutamyl-tRNA(Glu). tRNA(Glu) + L-Glutamate + ATP <=> L-Glutamyl-tRNA(Glu) + Diphosphate + AMP (R05578, EC 6.1.1.17). Catalysed by glutamyl-tRNA synthetase: BW733_03175, BW733_15015.
* L-Glutamyl-tRNA(Glu) <=> (S)-4-Amino-5-oxopentanoate. L-Glutamyl-tRNA(Glu) + NADPH + H+ <=> (S)-4-Amino-5-oxopentanoate + tRNA(Glu) + NADP+ (R04109, EC 1.2.1.70). Catalysed by glutamyl-tRNA reductase: BW733_01210.
* (S)-4-Amino-5-oxopentanoate <=> 5-Aminolevulinate. 5-Aminolevulinate <=> (S)-4-Amino-5-oxopentanoate (R02272, EC 5.4.3.8). Catalysed by glutamate-1-semialdehyde 2,1-aminomutase: BW733_01185.
* 5-Aminolevulinate <=> Porphobilinogen. 2 5-Aminolevulinate <=> Porphobilinogen + 2 H2O (R00036, EC 4.2.1.24). Catalysed by porphobilinogen synthase: BW733_01190.
* Porphobilinogen <=> Hydroxymethylbilane. 4 Porphobilinogen + H2O <=> Hydroxymethylbilane + 4 Ammonia (R00084, EC 2.5.1.61). Catalysed by hydroxymethylbilane synthase: BW733_01180, BW733_01195.
* Hydroxymethylbilane <=> Uroporphyrinogen III. Hydroxymethylbilane <=> Uroporphyrinogen III + H2O (R03165, EC 4.2.1.75). Catalysed by uroporphyrinogen III methyltransferase / synthase: BW733_04595.
* Uroporphyrinogen III <=> Precorrin 2. 2 S-Adenosyl-L-methionine + Uroporphyrinogen III <=> 2 S-Adenosyl-L-homocysteine + Precorrin 2 (R03194, EC 2.1.1.107). Catalysed by uroporphyrin-III C-methyltransferase: BW733_00220, BW733_01295; uroporphyrinogen III methyltransferase / synthase: BW733_04595.
* 3-Phospho-D-glycerate <=> 3-Phosphonooxypyruvate. 3-Phospho-D-glycerate + NAD+ <=> 3-Phosphonooxypyruvate + NADH + H+ (R01513, EC 1.1.1.95). Catalysed by D-3-phosphoglycerate dehydrogenase / 2-oxoglutarate reductase: BW733_15695.
* Glycerone phosphate <=> Methylglyoxal. Glycerone phosphate <=> Methylglyoxal + Orthophosphate (R01016, EC 4.2.3.3). Catalysed by methylglyoxal synthase: BW733_05505.
* D-Fructose 6-phosphate <=> D-Erythrose 4-phosphate. D-Fructose 6-phosphate + Orthophosphate <=> Acetyl phosphate + D-Erythrose 4-phosphate + H2O (R00761, EC 4.1.2.22). Catalysed by xylulose-5-phosphate/fructose-6-phosphate phosphoketolase: BW733_08755.
* D-Fructose 6-phosphate <=> D-Fructose 1,6-bisphosphate. Diphosphate + D-Fructose 6-phosphate <=> Orthophosphate + D-Fructose 1,6-bisphosphate (R00764, EC 2.7.1.90). Catalysed by diphosphate-dependent phosphofructokinase: BW733_17110; ATP-dependent phosphofructokinase / diphosphate-dependent phosphofructokinase: BW733_10255.
* D-Ribose 5-phosphate <=> 5-Phospho-alpha-D-ribose 1-diphosphate. ATP + D-Ribose 5-phosphate <=> AMP + 5-Phospho-alpha-D-ribose 1-diphosphate (R01049, EC 2.7.6.1). Catalysed by ribose-phosphate pyrophosphokinase: BW733_09260, BW733_11745.
* L-Serine <=> O-Acetyl-L-serine. L-Serine + Acetyl-CoA <=> O-Acetyl-L-serine + CoA (R00586, EC 2.3.1.30). Catalysed by serine O-acetyltransferase: BW733_12590.
* Hydrogen sulfide + O-Acetyl-L-serine <=> Acetate + L-Cysteine. O-Acetyl-L-serine + Hydrogen sulfide <=> L-Cysteine + Acetate (R00897, EC 2.5.1.47). Catalysed by cysteine synthase: BW733_13095.
* L-Serine <=> 5,10-Methylenetetrahydromethanopterin. L-Serine + 5,6,7,8-Tetrahydromethanopterin <=> 5,10-Methylenetetrahydromethanopterin + Glycine + H2O (R09099, EC 2.1.2.1). Catalysed by glycine hydroxymethyltransferase: BW733_11125.
* 2-Phospho-D-glycerate <=> 3-Phospho-D-glycerate (R01518, EC 5.4.2.11). Catalysed by 2,3-bisphosphoglycerate-dependent phosphoglycerate mutase: BW733_11075, BW733_11155; 2,3-bisphosphoglycerate-dependent phosphoglycerate mutase: BW733_01370.
* alpha-D-Glucose 6-phosphate <=> beta-D-Fructose 6-phosphate (R02740, EC 5.3.1.9). Catalysed by glucose-6-phosphate isomerase: BW733_10180.
* Maleylpyruvate <=> 3-Fumarylpyruvate (R03868, EC 5.2.1.4). Catalysed by maleylpyruvate isomerase: BW733_01965.
* 2,3-Dihydroxytoluene <=> 2-Hydroxy-6-keto-2,4-heptadienoate. 2,3-Dihydroxytoluene + Oxygen <=> 2-Hydroxy-6-keto-2,4-heptadienoate (R04089, EC 1.13.11.2). Catalysed by catechol 2,3-dioxygenase: BW733_09885.
* D-Gluconic acid <=> 6-Phospho-D-gluconate. ATP + D-Gluconic acid <=> ADP + 6-Phospho-D-gluconate (R01737, EC 2.7.1.12). Catalysed by gluconokinase: BW733_10095.
* L-Aspartate 4-semialdehyde <=> (2S,4S)-4-Hydroxy-2,3,4,5-tetrahydrodipicolinate. L-Aspartate 4-semialdehyde + Pyruvate <=> (2S,4S)-4-Hydroxy-2,3,4,5-tetrahydrodipicolinate + H2O (R10147, EC 4.3.3.7). Catalysed by 4-hydroxy-tetrahydrodipicolinate synthase: BW733_10145, BW733_12800.
* Ammonia <=> L-Glutamine. ATP + L-Glutamate + Ammonia <=> ADP + Orthophosphate + L-Glutamine (R00253, EC 6.3.1.2). Catalysed by glutamine synthetase: BW733_02555, BW733_02605.
* O-Succinyl-L-homoserine + Hydrogen sulfide <=> L-Homocysteine + Succinate (R01288, EC 2.5.1.48). Catalysed by cystathionine gamma-synthase: BW733_11180.
* Thiosulfate <=> Sulfite. Thiosulfate + Cyanide ion <=> Sulfite + Thiocyanate (R01931, EC 2.8.1.1). Catalysed by thiosulfate/3-mercaptopyruvate sulfurtransferase: BW733_15425.
* D-Glucose 1-phosphate <=> UDP-glucose. UTP + D-Glucose 1-phosphate <=> Diphosphate + UDP-glucose (R00289, EC 2.7.7.9). Catalysed by UTP--glucose-1-phosphate uridylyltransferase: BW733_11470.
* UDP-glucose <=> UDP-glucuronate. UDP-glucose + H2O + 2 NAD+ <=> UDP-glucuronate + 2 NADH + 2 H+ (R00286, EC 1.1.1.22). Catalysed by UDPglucose 6-dehydrogenase: BW733_10210.
* O-Phospho-L-serine <=> L-Serine. O-Phospho-L-serine + H2O <=> L-Serine + Orthophosphate (R00582, EC 3.1.3.3). Catalysed by phosphoserine phosphatase: BW733_05425.
* Ethanol <=> Acetaldehyde. Ethanol + NADP+ <=> Acetaldehyde + NADPH + H+ (R00746, EC 1.1.1.2). Catalysed by alcohol dehydrogenase (NADP+): BW733_01640; alcohol dehydrogenase (NADP+): BW733_09250.
* D-Fructose 1-phosphate <=> Glycerone phosphate. D-Fructose 1-phosphate <=> Glycerone phosphate + D-Glyceraldehyde (R02568, EC 4.1.2.13). Catalysed by fructose-bisphosphate aldolase, class II: BW733_10535.
* alpha-D-Glucose <=> beta-D-Glucose (R01602, EC 5.1.3.3). Catalysed by aldose 1-epimerase: BW733_15290.
* beta-D-Glucose <=> beta-D-Glucose 6-phosphate. ATP + beta-D-Glucose <=> ADP + beta-D-Glucose 6-phosphate (R01600, EC 2.7.1.2). Catalysed by glucokinase: BW733_10150.
* beta-D-Glucose <=> beta-D-Glucose 6-phosphate. Polyphosphate + beta-D-Glucose <=> Polyphosphate + beta-D-Glucose 6-phosphate (R02187, EC 2.7.1.63). Catalysed by polyphosphate glucokinase: BW733_10235.
* alpha-D-Glucose <=> alpha-D-Glucose 6-phosphate. ATP + alpha-D-Glucose <=> ADP + alpha-D-Glucose 6-phosphate (R01786, EC 2.7.1.2). Catalysed by glucokinase: BW733_10150.
* alpha-D-Glucose <=> alpha-D-Glucose 6-phosphate. Polyphosphate + alpha-D-Glucose <=> Polyphosphate + alpha-D-Glucose 6-phosphate (R02189, EC 2.7.1.63). Catalysed by polyphosphate glucokinase: BW733_10235.
* D-Glucose 1-phosphate <=> alpha-D-Glucose 6-phosphate (R00959, EC 5.4.2.2). Catalysed by phosphoglucomutase: BW733_15945.
* myo-Inositol <=> 2,4,6/3,5-Pentahydroxycyclohexanone. myo-Inositol + NAD+ <=> 2,4,6/3,5-Pentahydroxycyclohexanone + NADH + H+ (R01183, EC 1.1.1.18). Catalysed by myo-inositol 2-dehydrogenase / D-chiro-inositol 1-dehydrogenase: BW733_08270, BW733_08325, BW733_08335.
* 2,4,6/3,5-Pentahydroxycyclohexanone <=> 3D-3,5/4-Trihydroxycyclohexane-1,2-dione. 2,4,6/3,5-Pentahydroxycyclohexanone <=> 3D-3,5/4-Trihydroxycyclohexane-1,2-dione + H2O (R02782, EC 4.2.1.44). Catalysed by inosose dehydratase: BW733_08305.
* 3D-3,5/4-Trihydroxycyclohexane-1,2-dione <=> 5-Deoxy-D-glucuronate. 3D-3,5/4-Trihydroxycyclohexane-1,2-dione + H2O <=> 5-Deoxy-D-glucuronate (R08603, EC 3.7.1.22). Catalysed by 3D-(3,5/4)-trihydroxycyclohexane-1,2-dione acylhydrolase (decyclizing): BW733_08300.
* 5-Deoxy-D-glucuronate <=> 2-Deoxy-5-keto-D-gluconic acid (R08503, EC 5.3.1.30). Catalysed by 5-deoxy-glucuronate isomerase: BW733_08295.
* 2-Deoxy-5-keto-D-gluconic acid <=> 2-Deoxy-5-keto-D-gluconic acid 6-phosphate. 2-Deoxy-5-keto-D-gluconic acid + ATP <=> 2-Deoxy-5-keto-D-gluconic acid 6-phosphate + ADP (R05661, EC 2.7.1.92). Catalysed by 5-dehydro-2-deoxygluconokinase: BW733_08285.
* Benzoyl phosphate <=> Benzoate. Benzoyl phosphate + H2O <=> Benzoate + Orthophosphate (R01421, EC 3.6.1.7). Catalysed by acylphosphatase: BW733_12035.
* Pyridoxine <=> Pyridoxal. Pyridoxine + NADP+ <=> Pyridoxal + NADPH + H+ (R01708, EC 1.1.1.65). Catalysed by pyridoxine 4-dehydrogenase: BW733_00955.
* Pyridoxamine <=> Pyridoxal. Pyridoxamine + H2O + Oxygen <=> Pyridoxal + Ammonia + Hydrogen peroxide (R01710, EC 1.4.3.5). Catalysed by pyridoxamine 5'-phosphate oxidase: BW733_10465.
* Pyridoxine <=> Pyridoxal. Pyridoxine + Oxygen <=> Pyridoxal + Hydrogen peroxide (R01711, EC 1.4.3.5). Catalysed by pyridoxamine 5'-phosphate oxidase: BW733_10465.
* L-Homoserine <=> O-Phospho-L-homoserine. ATP + L-Homoserine <=> ADP + O-Phospho-L-homoserine (R01771, EC 2.7.1.39). Catalysed by homoserine kinase: BW733_15785.
* O-Phospho-L-homoserine <=> L-Threonine. O-Phospho-L-homoserine + H2O <=> L-Threonine + Orthophosphate (R01466, EC 4.2.3.1). Catalysed by threonine synthase: BW733_05650.
* L-Threonine <=> Glycine. L-Threonine <=> Glycine + Acetaldehyde (R00751, EC 4.1.2.48). Catalysed by threonine aldolase: BW733_02265.
* L-Homoserine <=> L-Aspartate 4-semialdehyde. L-Homoserine + NAD+ <=> L-Aspartate 4-semialdehyde + NADH + H+ (R01773, EC 1.1.1.3). Catalysed by homoserine dehydrogenase: BW733_15780.
* L-Homoserine <=> L-Aspartate 4-semialdehyde. L-Homoserine + NADP+ <=> L-Aspartate 4-semialdehyde + NADPH + H+ (R01775, EC 1.1.1.3). Catalysed by homoserine dehydrogenase: BW733_15780.
* L-Homoserine <=> O-Succinyl-L-homoserine. Succinyl-CoA + L-Homoserine <=> CoA + O-Succinyl-L-homoserine (R01777, EC 2.3.1.46). Catalysed by homoserine O-acetyltransferase/O-succinyltransferase: BW733_16890.
* Androstenedione <=> Androsta-1,4-diene-3,17-dione. Androstenedione + Acceptor <=> Androsta-1,4-diene-3,17-dione + Reduced acceptor (R09884, EC 1.3.99.4). Catalysed by 3-oxosteroid 1-dehydrogenase: BW733_10375.
* L-Rhamnose <=> L-Rhamnulose (R02437, EC 5.3.1.14). Catalysed by L-rhamnose isomerase / sugar isomerase: BW733_11795.
* L-Rhamnulose <=> L-Rhamnulose 1-phosphate. ATP + L-Rhamnulose <=> ADP + L-Rhamnulose 1-phosphate (R03014, EC 2.7.1.5). Catalysed by rhamnulokinase: BW733_03825, BW733_10780, BW733_11770.
* (S)-Lactate <=> Pyruvate. (S)-Lactate + NAD+ <=> Pyruvate + NADH + H+ (R00703, EC 1.1.1.27). Catalysed by L-lactate dehydrogenase: BW733_05610.
* 6-Hydroxyhexanoic acid <=> Adipate semialdehyde. 6-Hydroxyhexanoic acid + NADP+ <=> Adipate semialdehyde + NADPH + H+ (R05231, EC 1.1.1.2). Catalysed by alcohol dehydrogenase (NADP+): BW733_01640.
* N-Succinyl-LL-2,6-diaminoheptanedioate <=> LL-2,6-Diaminoheptanedioate. N-Succinyl-LL-2,6-diaminoheptanedioate + H2O <=> Succinate + LL-2,6-Diaminoheptanedioate (R02734, EC 3.5.1.18). Catalysed by succinyl-diaminopimelate desuccinylase: BW733_12750.
* LL-2,6-Diaminoheptanedioate <=> meso-2,6-Diaminoheptanedioate (R02735, EC 5.1.1.7). Catalysed by diaminopimelate epimerase: BW733_15330.
* meso-2,6-Diaminoheptanedioate <=> L-Lysine. meso-2,6-Diaminoheptanedioate <=> L-Lysine + CO2 (R00451, EC 4.1.1.20). Catalysed by diaminopimelate decarboxylase: BW733_12400, BW733_15775.
* L-Fucose <=> L-Fuculose (R03163, EC 5.3.1.25, 5.3.1.3). Catalysed by L-fucose/D-arabinose isomerase: BW733_10775.
* 2-Carboxy-2,5-dihydro-5-oxofuran-2-acetate <=> 2-Oxo-2,3-dihydrofuran-5-acetate. 2-Carboxy-2,5-dihydro-5-oxofuran-2-acetate <=> 2-Oxo-2,3-dihydrofuran-5-acetate + CO2 (R03470, EC 4.1.1.44). Catalysed by 3-oxoadipate enol-lactonase / 4-carboxymuconolactone decarboxylase: BW733_12860.
* D-Allose 6-phosphate <=> D-Allulose 6-phosphate (R09030, EC 5.3.1.6). Catalysed by ribose 5-phosphate isomerase B: BW733_14100, BW733_16150, BW733_16530.
* O-Phospho-L-serine <=> 3-Phosphonooxypyruvate. O-Phospho-L-serine + 2-Oxoglutarate <=> 3-Phosphonooxypyruvate + L-Glutamate (R04173, EC 2.6.1.52). Catalysed by phosphoserine aminotransferase: BW733_11350.
* 2,3,4,5-Tetrahydrodipicolinate <=> (2S,4S)-4-Hydroxy-2,3,4,5-tetrahydrodipicolinate. 2,3,4,5-Tetrahydrodipicolinate + NAD+ + H2O <=> (2S,4S)-4-Hydroxy-2,3,4,5-tetrahydrodipicolinate + NADH + H+ (R04198, EC 1.17.1.8). Catalysed by 4-hydroxy-tetrahydrodipicolinate reductase: BW733_01275.
* 2,3,4,5-Tetrahydrodipicolinate <=> (2S,4S)-4-Hydroxy-2,3,4,5-tetrahydrodipicolinate. 2,3,4,5-Tetrahydrodipicolinate + NADP+ + H2O <=> (2S,4S)-4-Hydroxy-2,3,4,5-tetrahydrodipicolinate + NADPH + H+ (R04199, EC 1.17.1.8). Catalysed by 4-hydroxy-tetrahydrodipicolinate reductase: BW733_01275.
* 2,3,4,5-Tetrahydrodipicolinate <=> N-Succinyl-2-L-amino-6-oxoheptanedioate. Succinyl-CoA + 2,3,4,5-Tetrahydrodipicolinate + H2O <=> CoA + N-Succinyl-2-L-amino-6-oxoheptanedioate (R04365, EC 2.3.1.117). Catalysed by 2,3,4,5-tetrahydropyridine-2,6-dicarboxylate N-succinyltransferase: BW733_12700.
* N-Succinyl-LL-2,6-diaminoheptanedioate <=> N-Succinyl-2-L-amino-6-oxoheptanedioate. N-Succinyl-LL-2,6-diaminoheptanedioate + 2-Oxoglutarate <=> N-Succinyl-2-L-amino-6-oxoheptanedioate + L-Glutamate (R04475, EC 2.6.1.17). Catalysed by acetylornithine/N-succinyldiaminopimelate aminotransferase: BW733_14885; N-succinyldiaminopimelate aminotransferase: BW733_05460.
* 3-Sulfocatechol <=> 2-Hydroxymuconate. 3-Sulfocatechol + Oxygen + H2O <=> 2-Hydroxymuconate + Sulfite (R07795, EC 1.13.11.2). Catalysed by catechol 2,3-dioxygenase: BW733_09885.
* 3-Vinylcatechol <=> 2-Hydroxy-6-oxoocta-2,4,7-trienoate. 3-Vinylcatechol + Oxygen <=> 2-Hydroxy-6-oxoocta-2,4,7-trienoate (R05404, EC 1.13.11.2). Catalysed by catechol 2,3-dioxygenase: BW733_09885.
* Phenylpropanoate <=> cis-3-(Carboxy-ethyl)-3,5-cyclo-hexadiene-1,2-diol. Phenylpropanoate + Oxygen + NADH + H+ <=> cis-3-(Carboxy-ethyl)-3,5-cyclo-hexadiene-1,2-diol + NAD+ (R06782, EC 1.14.12.19). Catalysed by 3-phenylpropionate/trans-cinnamate dioxygenase ferredoxin reductase component: BW733_11635; 3-phenylpropionate/trans-cinnamate dioxygenase ferredoxin component: BW733_01745.
* 4-Chlorocatechol <=> 5-Chloro-2-hydroxymuconic semialdehyde. 4-Chlorocatechol + Oxygen <=> 5-Chloro-2-hydroxymuconic semialdehyde (R05406, EC 1.13.11.2). Catalysed by catechol 2,3-dioxygenase: BW733_09885.
* Links (R)-(+)-Citronellal and Citronellate. (R)-(+)-Citronellal + NAD+ + H2O <=> Citronellate + NADH + H+ (R08087, EC 1.2.1.-). Catalysed by citronellol/citronellal dehydrogenase: BW733_17185.
* Links (S)-(-)-Citronellal and Citronellate. (S)-(-)-Citronellal + NAD+ + H2O <=> Citronellate + NADH + H+ (R08096, EC 1.2.1.-). Catalysed by citronellol/citronellal dehydrogenase: BW733_17185.
* 1D-chiro-Inositol <=> 1-Keto-D-chiro-inositol. 1D-chiro-Inositol + NAD+ <=> 1-Keto-D-chiro-inositol + NADH + H+ (R09951, EC 1.1.1.369). Catalysed by myo-inositol 2-dehydrogenase / D-chiro-inositol 1-dehydrogenase: BW733_08270, BW733_08325, BW733_08335.
* Links beta-Citronellol and (R)-(+)-Citronellal. beta-Citronellol + NAD+ <=> (R)-(+)-Citronellal + NADH + H+ (R10125, EC 1.1.1.-). Catalysed by citronellol/citronellal dehydrogenase: BW733_17185.
* Links (-)-Citronellol and (S)-(-)-Citronellal. (-)-Citronellol + NAD+ <=> (S)-(-)-Citronellal + NADH + H+ (R10126, EC 1.1.1.-). Catalysed by citronellol/citronellal dehydrogenase: BW733_17185.
* Methanesulfonic acid <=> Sulfite. Methanesulfonic acid + Reduced FMN + Oxygen <=> FMN + Sulfite + H2O + Formaldehyde (R10206, EC 1.14.14.34, 1.14.14.5). Catalysed by FMN reductase: BW733_09580.

[Other genes on the map]
* BW733_10790: RbsD or FucU transport [K02431; EC 5.1.3.29]

[Modules complete in this genome]
* Pentose phosphate pathway (Pentose phosphate cycle) (M00004)
* Pentose phosphate pathway, oxidative phase, glucose-6P => ribulose-5P (M00006)
* Pentose phosphate pathway, non-oxidative phase, fructose-6P => ribose-5P (M00007)
* Phosphate acetyltransferase-acetate kinase pathway, acetyl-CoA => acetate (M00579)
